Fatty acid synthesis in Escherichia coli MP021017 11
Subsystem of AGORA2 Escherichia coli MP021017 11, a genome-scale metabolic model of Escherichia coli MP021017 11, version 2.01. It holds 133 reactions and 15 genes.

- 10-methyl-trans-undec-2-enoyl-ACP + H+ + NADH → 10-methyl-undecanoyl-ACP + NAD+ in the cytosol. 10-methyl-trans-undec-2-enoyl-ACPNAD+ oxidoreductase (A-specific) (EC 1.3.1.9), encoded by ECMP02101711_RS16355.
- 10-methyl-undecanoyl-ACP + H+ + Malonyl-[acyl-carrier protein] → 12-methyl-3-oxo-tridecanoyl-ACP + acyl carrier protein + CO2 in the cytosol. 10-methyl-undecanoyl-ACPmalonyl-[acyl-carrier-protein] C-acyltransferase (decarboxylating) (EC 2.3.1.41), encoded by ECMP02101711_RS17255 and ECMP02101711_RS17235.
- 12-methyl-3-oxo-tridecanoyl-ACP + H+ + NADPH ⇌ 12-methyl-3-hydroxy-tridecanoyl-ACP + NADP+ in the cytosol. 12-methyl-3-oxo-tridecanoyl-ACPNADP+ oxidoreductase (EC 1.1.1.100), encoded by ECMP02101711_RS01245 or ECMP02101711_RS17245.
- acyl carrier protein + CO2 + H2O + Myristoyl-ACP (n-C14:0ACP) + 2 NADP+ → Dodecanoyl-ACP (n-C12:0ACP) + 3 H+ + Malonyl-[acyl-carrier protein] + 2 NADPH in the cytosol. Fatty-acyl-ACP synthase (n-C14:0ACP), reversed, no gene assigned.
- Dodecanoyl-ACP (n-C12:0ACP) + H+ + Malonyl-[acyl-carrier protein] → 3-Oxotetradecanoyl-[acyl-carrier protein] + acyl carrier protein + CO2 in the cytosol. 3-oxoacyl-[acyl-carrier-protein] synthase (n-C14:0) (EC 2.3.1.41), encoded by (ECMP02101711_RS17235 and ECMP02101711_RS17255) or ECMP02101711_RS10990.
- 3-Oxotetradecanoyl-[acyl-carrier protein] + H+ + NADPH ⇌ (R)-3-Hydroxytetradecanoyl-[acyl-carrier protein] + NADP+ in the cytosol. 3-oxoacyl-[acyl-carrier-protein] reductase (n-C14:0) (EC 1.1.1.100), encoded by ECMP02101711_RS17245 or ECMP02101711_RS01245.
- (R)-3-Hydroxytetradecanoyl-[acyl-carrier protein] → H2O + trans-Tetradec-2-enoyl-[acyl-carrier protein] in the cytosol. 3-hydroxyacyl-[acyl-carrier-protein] dehydratase (n-C14:0) (EC 4.2.1.59), no gene assigned.
- H+ + NADH + trans-Tetradec-2-enoyl-[acyl-carrier protein] → Myristoyl-ACP (n-C14:0ACP) + NAD+ in the cytosol. enoyl-[acyl-carrier-protein] reductase (NADH) (n-C14:0) (EC 1.3.1.9), encoded by ECMP02101711_RS16355.
- H+ + Malonyl-[acyl-carrier protein] + Myristoyl-ACP (n-C14:0ACP) → 3-Oxohexadecanoyl-[acyl-carrier protein] + acyl carrier protein + CO2 in the cytosol. 3-oxoacyl-[acyl-carrier-protein] synthase (n-C16:0) (EC 2.3.1.41), encoded by (ECMP02101711_RS17235 and ECMP02101711_RS17255) or ECMP02101711_RS10990.
- 3-Oxohexadecanoyl-[acyl-carrier protein] + H+ + NADPH ⇌ R-3-hydroxypalmitoyl-[acyl-carrier protein] + NADP+ in the cytosol. 3-oxoacyl-[acyl-carrier-protein] reductase (n-C16:0) (EC 1.1.1.100), encoded by ECMP02101711_RS01245 or ECMP02101711_RS17245.
- R-3-hydroxypalmitoyl-[acyl-carrier protein] → H2O + trans-Hexadec-2-enoyl-[acyl-carrier protein] in the cytosol. 3-hydroxyacyl-[acyl-carrier-protein] dehydratase (n-C16:0) (EC 4.2.1.59), no gene assigned.
- H+ + NADH + trans-Hexadec-2-enoyl-[acyl-carrier protein] → NAD+ + Palmitoyl-ACP (n-C16:0ACP) in the cytosol. enoyl-[acyl-carrier-protein] reductase (NADH) (n-C16:0) (EC 1.3.1.9), encoded by ECMP02101711_RS16355.
- H+ + Malonyl-[acyl-carrier protein] + Palmitoyl-ACP (n-C16:0ACP) → 3-Oxooctadecanoyl-[acyl-carrier protein] + acyl carrier protein + CO2 in the cytosol. 3-oxoacyl-[acyl-carrier-protein] synthase (n-C18:0) (EC 2.3.1.41), encoded by ECMP02101711_RS17255 and ECMP02101711_RS17235.
- 3-Oxooctadecanoyl-[acyl-carrier protein] + H+ + NADPH ⇌ (R)-3-Hydroxyoctadecanoyl-[acyl-carrier protein] + NADP+ in the cytosol. 3-oxoacyl-[acyl-carrier-protein] reductase (n-C18:0) (EC 1.1.1.100), encoded by ECMP02101711_RS17245 or ECMP02101711_RS01245.
- (R)-3-Hydroxyoctadecanoyl-[acyl-carrier protein] → H2O + trans-octadec-2-enoyl-[acyl-carrier protein] in the cytosol. 3-hydroxyacyl-[acyl-carrier-protein] dehydratase (n-C18:0) (EC 4.2.1.59), no gene assigned.
- H+ + NADH + trans-octadec-2-enoyl-[acyl-carrier protein] → NAD+ + Octadecanoyl-ACP (n-C18:0ACP) in the cytosol. enoyl-[acyl-carrier-protein] reductase (NADH) (n-C18:0) (EC 1.3.1.9), encoded by ECMP02101711_RS16355.
- H+ + Malonyl-[acyl-carrier protein] + Octanoyl-ACP (n-C8:0ACP) → 3-Oxodecanoyl-[acyl-carrier protein] + acyl carrier protein + CO2 in the cytosol. 3-oxoacyl-[acyl-carrier-protein] synthase (n-C10:0) (EC 2.3.1.41), encoded by (ECMP02101711_RS17235 and ECMP02101711_RS17255) or ECMP02101711_RS10990.
- 3-Oxodecanoyl-[acyl-carrier protein] + H+ + NADPH ⇌ (R)-3-Hydroxydecanoyl-[acyl-carrier protein] + NADP+ in the cytosol. 3-oxoacyl-[acyl-carrier-protein] reductase (n-C10:0) (EC 1.1.1.100), encoded by ECMP02101711_RS17245 or ECMP02101711_RS01245.
- (R)-3-Hydroxydecanoyl-[acyl-carrier protein] → H2O + trans-Dec-2-enoyl-[acyl-carrier protein] in the cytosol. 3-hydroxyacyl-[acyl-carrier-protein] dehydratase (n-C10:0) (EC 4.2.1.59), no gene assigned.
- H+ + NADH + trans-Dec-2-enoyl-[acyl-carrier protein] → Decanoyl-ACP (n-C10:0ACP) + NAD+ in the cytosol. enoyl-[acyl-carrier-protein] reductase (NADH) (n-C10:0) (EC 1.3.1.9), encoded by ECMP02101711_RS16355.
- Decanoyl-ACP (n-C10:0ACP) + H+ + Malonyl-[acyl-carrier protein] → 3-Oxododecanoyl-[acyl-carrier protein] + acyl carrier protein + CO2 in the cytosol. 3-oxoacyl-[acyl-carrier-protein] synthase (n-C12:0) (EC 2.3.1.41), encoded by (ECMP02101711_RS17235 and ECMP02101711_RS17255) or ECMP02101711_RS10990.
- 3-Oxododecanoyl-[acyl-carrier protein] + H+ + NADPH ⇌ (R)-3-Hydroxydodecanoyl-[acyl-carrier protein] + NADP+ in the cytosol. 3-oxoacyl-[acyl-carrier-protein] reductase (n-C12:0) (EC 1.1.1.100), encoded by ECMP02101711_RS01245 or ECMP02101711_RS17245.
- (R)-3-Hydroxydodecanoyl-[acyl-carrier protein] → H2O + trans-Dodec-2-enoyl-[acyl-carrier protein] in the cytosol. 3-hydroxyacyl-[acyl-carrier-protein] dehydratase (n-C12:0) (EC 4.2.1.59), no gene assigned.
- H+ + NADH + trans-Dodec-2-enoyl-[acyl-carrier protein] → Dodecanoyl-ACP (n-C12:0ACP) + NAD+ in the cytosol. enoyl-[acyl-carrier-protein] reductase (NADH) (n-C12:0) (EC 1.3.1.9), encoded by ECMP02101711_RS16355.
- 10-methyl-dodecanoyl-ACP + H+ + Malonyl-[acyl-carrier protein] → 12-methyl-3-oxo-tetra-decanoyl-ACP + acyl carrier protein + CO2 in the cytosol. 10-methyl-dodecanoyl-ACPmalonyl-[acyl-carrier-protein] C-acyltransferase (decarboxylating) (EC 2.3.1.41), encoded by ECMP02101711_RS17255 and ECMP02101711_RS17235.
- 12-methyl-3-oxo-tetra-decanoyl-ACP + H+ + NADPH ⇌ 12-methyl-3-hydroxy-tetra-decanoyl-ACP + NADP+ in the cytosol. 12-methyl-3-oxo-tetra-decanoyl-ACPNADP+ oxidoreductase (EC 1.1.1.100), encoded by ECMP02101711_RS01245 or ECMP02101711_RS17245.
- 12-methyl-3-hydroxy-tetra-decanoyl-ACP → 12-methyl-trans-tetra-dec-2-enoyl-ACP + H2O in the cytosol. 12-methyl-3-hydroxy-tetra-decanoyl-ACP hydro-lyase (EC 4.2.1.59), no gene assigned.
- 12-methyl-trans-tetra-dec-2-enoyl-ACP + H+ + NADH → 12-methyl-tetra-decanoyl-ACP + NAD+ in the cytosol. 12-methyl-trans-tetra-dec-2-enoyl-ACPNAD+ oxidoreductase (A-specific) (EC 1.3.1.9), encoded by ECMP02101711_RS16355.
- 12-methyl-tetra-decanoyl-ACP + H+ + Malonyl-[acyl-carrier protein] → 14-methyl-3-oxo-hexa-decanoyl-ACP + acyl carrier protein + CO2 in the cytosol. 12-methyl-tetra-decanoyl-ACPmalonyl-[acyl-carrier-protein] C-acyltransferase (decarboxylating) (EC 2.3.1.41), encoded by ECMP02101711_RS17235 and ECMP02101711_RS17255.
- 14-methyl-3-oxo-hexa-decanoyl-ACP + H+ + NADPH ⇌ 14-methyl-3-hydroxy-hexa-decanoyl-ACP + NADP+ in the cytosol. 14-methyl-3-oxo-hexa-decanoyl-ACPNADP+ oxidoreductase (EC 1.1.1.100), encoded by ECMP02101711_RS17245 or ECMP02101711_RS01245.
- 14-methyl-3-hydroxy-hexa-decanoyl-ACP → 14-methyl-trans-hexa-dec-2-enoyl-ACP + H2O in the cytosol. 14-methyl-3-hydroxy-hexa-decanoyl-ACP hydro-lyase (EC 4.2.1.59), no gene assigned.
- 14-methyl-trans-hexa-dec-2-enoyl-ACP + H+ + NADH → 14-methyl-hexa-decanoyl-ACP + NAD+ in the cytosol. 14-methyl-trans-hexa-dec-2-enoyl-ACPNAD+ oxidoreductase (A-specific) (EC 1.3.1.9), encoded by ECMP02101711_RS16355.
- 11-methyl-dodecanoyl-ACP + H+ + Malonyl-[acyl-carrier protein] → 13-methyl-3-oxo-tetra-decanoyl-ACP + acyl carrier protein + CO2 in the cytosol. 11-methyl-dodecanoyl-ACPmalonyl-[acyl-carrier-protein] C-acyltransferase (decarboxylating) (EC 2.3.1.41), encoded by ECMP02101711_RS17255 and ECMP02101711_RS17235.
- 13-methyl-3-oxo-tetra-decanoyl-ACP + H+ + NADPH ⇌ 13-methyl-3-hydroxy-tetra-decanoyl-ACP + NADP+ in the cytosol. 13-methyl-3-oxo-tetra-decanoyl-ACPNADP+ oxidoreductase (EC 1.1.1.100), encoded by ECMP02101711_RS01245 or ECMP02101711_RS17245.
- 13-methyl-3-hydroxy-tetra-decanoyl-ACP → 13-methyl-trans-tetra-dec-2-enoyl-ACP + H2O in the cytosol. 13-methyl-3-hydroxy-tetra-decanoyl-ACP hydro-lyase (EC 4.2.1.59), no gene assigned.
- 13-methyl-trans-tetra-dec-2-enoyl-ACP + H+ + NADH → 13-methyl-tetra-decanoyl-ACP + NAD+ in the cytosol. 13-methyl-trans-tetra-dec-2-enoyl-ACPNAD+ oxidoreductase (A-specific) (EC 1.3.1.9), encoded by ECMP02101711_RS16355.
- 13-methyl-tetra-decanoyl-ACP + H+ + Malonyl-[acyl-carrier protein] → 15-methyl-3-oxo-hexa-decanoyl-ACP + acyl carrier protein + CO2 in the cytosol. 13-methyl-tetra-decanoyl-ACPmalonyl-[acyl-carrier-protein] C-acyltransferase (decarboxylating) (EC 2.3.1.41), encoded by ECMP02101711_RS17235 and ECMP02101711_RS17255.
- 15-methyl-3-oxo-hexa-decanoyl-ACP + H+ + NADPH ⇌ 15-methyl-3-hydroxy-hexa-decanoyl-ACP + NADP+ in the cytosol. 15-methyl-3-oxo-hexa-decanoyl-ACPNADP+ oxidoreductase (EC 1.1.1.100), encoded by ECMP02101711_RS01245 or ECMP02101711_RS17245.
- 15-methyl-3-hydroxy-hexa-decanoyl-ACP → 15-methyl-trans-hexa-dec-2-enoyl-ACP + H2O in the cytosol. 15-methyl-3-hydroxy-hexa-decanoyl-ACP hydro-lyase (EC 4.2.1.59), no gene assigned.
- 15-methyl-trans-hexa-dec-2-enoyl-ACP + H+ + NADH → 15-methyl-hexa-decanoyl-ACP + NAD+ in the cytosol. 15-methyl-trans-hexa-dec-2-enoyl-ACPNAD+ oxidoreductase (A-specific) (EC 1.3.1.9), encoded by ECMP02101711_RS16355.
- 12-methyl-tridecanoyl-ACP + H+ + Malonyl-[acyl-carrier protein] → 14-methyl-3-oxo-pentadecanoyl-ACP + acyl carrier protein + CO2 in the cytosol. 12-methyl-tridecanoyl-ACPmalonyl-[acyl-carrier-protein] C-acyltransferase (decarboxylating) (EC 2.3.1.41), encoded by ECMP02101711_RS17255 and ECMP02101711_RS17235.
- 14-methyl-3-oxo-pentadecanoyl-ACP + H+ + NADPH ⇌ 14-methyl-3-hydroxy-pentadecanoyl-ACP + NADP+ in the cytosol. 14-methyl-3-oxo-pentadecanoyl-ACPNADP+ oxidoreductase (EC 1.1.1.100), encoded by ECMP02101711_RS17245 or ECMP02101711_RS01245.
- 2-methylpropionyl-ACP,isobutyryl-ACP + H+ + Malonyl-[acyl-carrier protein] → 4-methyl-3-oxo-pentanoyl-ACP + acyl carrier protein + CO2 in the cytosol. 2-methylpropionyl-ACPmalonyl-[acyl-carrier-protein] C-acyltransferase (decarboxylating) (EC 2.3.1.41), encoded by ECMP02101711_RS17255 and ECMP02101711_RS17235.
- 4-methyl-3-oxo-pentanoyl-ACP + H+ + NADPH ⇌ 4-methyl-3-hydroxy-pentanoyl-ACP + NADP+ in the cytosol. 4-methyl-3-oxo-pentanoyl-ACPNADP+ oxidoreductase (EC 1.1.1.100), encoded by ECMP02101711_RS01245 or ECMP02101711_RS17245.
- 3-methylbutanoyl-ACP,isovaleryl-ACP + H+ + Malonyl-[acyl-carrier protein] → 5-methyl-3-oxo-hexanoyl-ACP + acyl carrier protein + CO2 in the cytosol. 3-methylbutanoyl-ACPmalonyl-[acyl-carrier-protein] C-acyltransferase (decarboxylating) (EC 2.3.1.41), encoded by ECMP02101711_RS17235 and ECMP02101711_RS17255.
- 5-methyl-3-oxo-hexanoyl-ACP + H+ + NADPH ⇌ 5-methyl-3-hydroxy-hexanoyl-ACP + NADP+ in the cytosol. 5-methyl-3-oxo-hexanoyl-ACPNADP+ oxidoreductase (EC 1.1.1.100), encoded by ECMP02101711_RS01245 or ECMP02101711_RS17245.
- 5-methyl-3-hydroxy-hexanoyl-ACP → 5-methyl-trans-hex-2-enoyl-ACP + H2O in the cytosol. 5-methyl-3-hydroxy-hexanoyl-ACP hydro-lyase (EC 4.2.1.59), no gene assigned.
- 5-methyl-trans-hex-2-enoyl-ACP + H+ + NADH → 5-methyl-hexanoyl-ACP + NAD+ in the cytosol. 5-methyl-trans-hex-2-enoyl-ACPNAD+ oxidoreductase (A-specific) (EC 1.3.1.9), encoded by ECMP02101711_RS16355.
- 5-methyl-hexanoyl-ACP + H+ + Malonyl-[acyl-carrier protein] → 7-methyl-3-oxo-octanoyl-ACP + acyl carrier protein + CO2 in the cytosol. 5-methyl-hexanoyl-ACPmalonyl-[acyl-carrier-protein] C-acyltransferase (decarboxylating) (EC 2.3.1.41), encoded by ECMP02101711_RS17255 and ECMP02101711_RS17235.
- 7-methyl-3-oxo-octanoyl-ACP + H+ + NADPH ⇌ 7-methyl-3-hydroxy-octanoyl-ACP + NADP+ in the cytosol. 7-methyl-3-oxo-octanoyl-ACPNADP+ oxidoreductase (EC 1.1.1.100), encoded by ECMP02101711_RS17245 or ECMP02101711_RS01245.
- 7-methyl-3-hydroxy-octanoyl-ACP → 7-methyl-trans-oct-2-enoyl-ACP + H2O in the cytosol. 7-methyl-3-hydroxy-octanoyl-ACP hydro-lyase (EC 4.2.1.59), no gene assigned.
- 7-methyl-trans-oct-2-enoyl-ACP + H+ + NADH → 7-methyl-octanoyl-ACP + NAD+ in the cytosol. 7-methyl-trans-oct-2-enoyl-ACPNAD+ oxidoreductase (A-specific) (EC 1.3.1.9), encoded by ECMP02101711_RS16355.
- 7-methyl-octanoyl-ACP + H+ + Malonyl-[acyl-carrier protein] → 9-methyl-3-oxo-decanoyl-ACP + acyl carrier protein + CO2 in the cytosol. 7-methyl-octanoyl-ACPmalonyl-[acyl-carrier-protein] C-acyltransferase (decarboxylating) (EC 2.3.1.41), encoded by ECMP02101711_RS17255 and ECMP02101711_RS17235.
- 9-methyl-3-oxo-decanoyl-ACP + H+ + NADPH ⇌ 9-methyl-3-hydroxy-decanoyl-ACP + NADP+ in the cytosol. 9-methyl-3-oxo-decanoyl-ACPNADP+ oxidoreductase (EC 1.1.1.100), encoded by ECMP02101711_RS17245 or ECMP02101711_RS01245.
- 9-methyl-3-hydroxy-decanoyl-ACP → 9-methyl-trans-dec-2-enoyl-ACP + H2O in the cytosol. 9-methyl-3-hydroxy-decanoyl-ACP hydro-lyase (EC 4.2.1.59), no gene assigned.
- 9-methyl-trans-dec-2-enoyl-ACP + H+ + NADH → 9-methyl-decanoyl-ACP + NAD+ in the cytosol. 9-methyl-trans-dec-2-enoyl-ACPNAD+ oxidoreductase (A-specific) (EC 1.3.1.9), encoded by ECMP02101711_RS16355.
- 9-methyl-decanoyl-ACP + H+ + Malonyl-[acyl-carrier protein] → 11-methyl-3-oxo-dodecanoyl-ACP + acyl carrier protein + CO2 in the cytosol. 9-methyl-decanoyl-ACPmalonyl-[acyl-carrier-protein] C-acyltransferase (decarboxylating) (EC 2.3.1.41), encoded by ECMP02101711_RS17255 and ECMP02101711_RS17235.
- 11-methyl-3-oxo-dodecanoyl-ACP + H+ + NADPH ⇌ 11-methyl-3-hydroxy-dodecanoyl-ACP + NADP+ in the cytosol. 11-methyl-3-oxo-dodecanoyl-ACPNADP+ oxidoreductase (EC 1.1.1.100), encoded by ECMP02101711_RS17245 or ECMP02101711_RS01245.
- 11-methyl-3-hydroxy-dodecanoyl-ACP → 11-methyl-trans-dodec-2-enoyl-ACP + H2O in the cytosol. 11-methyl-3-hydroxy-dodecanoyl-ACP hydro-lyase (EC 4.2.1.59), no gene assigned.
- 11-methyl-trans-dodec-2-enoyl-ACP + H+ + NADH → 11-methyl-dodecanoyl-ACP + NAD+ in the cytosol. 11-methyl-trans-dodec-2-enoyl-ACPNAD+ oxidoreductase (A-specific) (EC 1.3.1.9), encoded by ECMP02101711_RS16355.
- 2-methylbutanoyl-ACP,2-methylbutyryl-ACP + H+ + Malonyl-[acyl-carrier protein] → 4-methyl-3-oxo-hexanoyl-ACP + acyl carrier protein + CO2 in the cytosol. 4-methyl-3-oxo-hexanoyl-ACPmalonyl-[acyl-carrier-protein] C-acyltransferase (decarboxylating) (EC 2.3.1.41), encoded by ECMP02101711_RS17235 and ECMP02101711_RS17255.
- 4-methyl-3-oxo-hexanoyl-ACP + H+ + NADPH ⇌ 4-methyl-3-hydroxy-hexanoyl-ACP + NADP+ in the cytosol. 4-methyl-3-oxo-hexanoyl-ACPNADP+ oxidoreductase (EC 1.1.1.100), encoded by ECMP02101711_RS01245 or ECMP02101711_RS17245.
- 4-methyl-3-hydroxy-hexanoyl-ACP → 4-methyl-trans-hex-2-enoyl-ACP + H2O in the cytosol. 4-methyl-3-hydroxy-hexanoyl-ACP hydro-lyase (EC 4.2.1.59), no gene assigned.
- 4-methyl-trans-hex-2-enoyl-ACP + H+ + NADH → 4-methyl-hexanoyl-ACP + NAD+ in the cytosol. 4-methyl-trans-hex-2-enoyl-ACPNAD+ oxidoreductase (A-specific) (EC 1.3.1.9), encoded by ECMP02101711_RS16355.
- 4-methyl-hexanoyl-ACP + H+ + Malonyl-[acyl-carrier protein] → 6-methyl-3-oxo-octanoyl-ACP + acyl carrier protein + CO2 in the cytosol. 4-methyl-hexanoyl-ACPmalonyl-[acyl-carrier-protein] C-acyltransferase (decarboxylating) (EC 2.3.1.41), encoded by ECMP02101711_RS17235 and ECMP02101711_RS17255.
- 6-methyl-3-oxo-octanoyl-ACP + H+ + NADPH ⇌ 6-methyl-3-hydroxy-octanoyl-ACP + NADP+ in the cytosol. 6-methyl-3-oxo-octanoyl-ACPNADP+ oxidoreductase (EC 1.1.1.100), encoded by ECMP02101711_RS01245 or ECMP02101711_RS17245.
- 6-methyl-3-hydroxy-octanoyl-ACP → 6-methyl-trans-oct-2-enoyl-ACP + H2O in the cytosol. 6-methyl-3-hydroxy-octanoyl-ACP hydro-lyase (EC 4.2.1.59), no gene assigned.
- 6-methyl-trans-oct-2-enoyl-ACP + H+ + NADH → 6-methyl-octanoyl-ACP + NAD+ in the cytosol. 6-methyl-trans-oct-2-enoyl-ACPNAD+ oxidoreductase (A-specific) (EC 1.3.1.9), encoded by ECMP02101711_RS16355.
- 6-methyl-octanoyl-ACP + H+ + Malonyl-[acyl-carrier protein] → 8-methyl-3-oxo-decanoyl-ACP + acyl carrier protein + CO2 in the cytosol. 6-methyl-octanoyl-ACPmalonyl-[acyl-carrier-protein] C-acyltransferase (decarboxylating) (EC 2.3.1.41), encoded by ECMP02101711_RS17255 and ECMP02101711_RS17235.
- 8-methyl-3-oxo-decanoyl-ACP + H+ + NADPH ⇌ 8-methyl-3-hydroxy-decanoyl-ACP + NADP+ in the cytosol. 8-methyl-3-oxo-decanoyl-ACPNADP+ oxidoreductase (EC 1.1.1.100), encoded by ECMP02101711_RS01245 or ECMP02101711_RS17245.
- 8-methyl-3-hydroxy-decanoyl-ACP → 8-methyl-trans-dec-2-enoyl-ACP + H2O in the cytosol. 8-methyl-3-hydroxy-decanoyl-ACP hydro-lyase (EC 4.2.1.59), no gene assigned.
- 8-methyl-trans-dec-2-enoyl-ACP + H+ + NADH → 8-methyl-decanoyl-ACP + NAD+ in the cytosol. 8-methyl-trans-dec-2-enoyl-ACPNAD+ oxidoreductase (A-specific) (EC 1.3.1.9), encoded by ECMP02101711_RS16355.
- 8-methyl-decanoyl-ACP + H+ + Malonyl-[acyl-carrier protein] → 10-methyl-3-oxo-dodecanoyl-ACP + acyl carrier protein + CO2 in the cytosol. 8-methyl-decanoyl-ACPmalonyl-[acyl-carrier-protein] C-acyltransferase (decarboxylating) (EC 2.3.1.41), encoded by ECMP02101711_RS17235 and ECMP02101711_RS17255.
- 10-methyl-3-oxo-dodecanoyl-ACP + H+ + NADPH ⇌ 10-methyl-3-hydroxy-dodecanoyl-ACP + NADP+ in the cytosol. 10-methyl-3-oxo-dodecanoyl-ACPNADP+ oxidoreductase (EC 1.1.1.100), encoded by ECMP02101711_RS17245 or ECMP02101711_RS01245.
- 10-methyl-3-hydroxy-dodecanoyl-ACP → 10-methyl-trans-dodec-2-enoyl-ACP + H2O in the cytosol. 10-methyl-3-hydroxy-dodecanoyl-ACP hydro-lyase (EC 4.2.1.59), no gene assigned.
- 10-methyl-trans-dodec-2-enoyl-ACP + H+ + NADH → 10-methyl-dodecanoyl-ACP + NAD+ in the cytosol. 10-methyl-trans-dodec-2-enoyl-ACPNAD+ oxidoreductase (A-specific) (EC 1.3.1.9), encoded by ECMP02101711_RS16355.
- 4-methyl-pentanoyl-ACP + H+ + Malonyl-[acyl-carrier protein] → 6-methyl-3-oxo-heptanoyl-ACP + acyl carrier protein + CO2 in the cytosol. 4-methyl-pentanoyl-ACPmalonyl-[acyl-carrier-protein] C-acyltransferase (decarboxylating) (EC 2.3.1.41), encoded by ECMP02101711_RS17255 and ECMP02101711_RS17235.
- 6-methyl-3-oxo-heptanoyl-ACP + H+ + NADPH ⇌ 6-methyl-3-hydroxy-heptanoyl-ACP + NADP+ in the cytosol. 6-methyl-3-oxo-heptanoyl-ACPNADP+ oxidoreductase (EC 1.1.1.100), encoded by ECMP02101711_RS17245 or ECMP02101711_RS01245.
- Butyryl-ACP (n-C4:0ACP) + H+ + Malonyl-[acyl-carrier protein] → 3-Oxohexanoyl-[acyl-carrier protein] + acyl carrier protein + CO2 in the cytosol. 3-oxoacyl-[acyl-carrier-protein] synthase (n-C6:0) (EC 2.3.1.41), encoded by (ECMP02101711_RS17255 and ECMP02101711_RS17235) or ECMP02101711_RS10990.
- 3-Oxohexanoyl-[acyl-carrier protein] + H+ + NADPH ⇌ (R)-3-Hydroxyhexanoyl-[acyl-carrier protein] + NADP+ in the cytosol. 3-oxoacyl-[acyl-carrier-protein] reductase (n-C6:0) (EC 1.1.1.100), encoded by ECMP02101711_RS17245 or ECMP02101711_RS01245.
- (R)-3-Hydroxyhexanoyl-[acyl-carrier protein] → H2O + trans-Hex-2-enoyl-[acyl-carrier protein] in the cytosol. 3-hydroxyacyl-[acyl-carrier-protein] dehydratase (n-C6:0) (EC 4.2.1.59), no gene assigned.
- H+ + NADH + trans-Hex-2-enoyl-[acyl-carrier protein] → Hexanoyl-ACP (n-C6:0ACP) + NAD+ in the cytosol. enoyl-[acyl-carrier-protein] reductase (NADH) (n-C6:0) (EC 1.3.1.9), encoded by ECMP02101711_RS16355.
- H+ + Hexanoyl-ACP (n-C6:0ACP) + Malonyl-[acyl-carrier protein] → 3-Oxooctanoyl-[acyl-carrier protein] + acyl carrier protein + CO2 in the cytosol. 3-oxoacyl-[acyl-carrier-protein] synthase (n-C8:0) (EC 2.3.1.41), encoded by (ECMP02101711_RS17255 and ECMP02101711_RS17235) or ECMP02101711_RS10990.
- 3-Oxooctanoyl-[acyl-carrier protein] + H+ + NADPH ⇌ (R)-3-Hydroxyoctanoyl-[acyl-carrier protein] + NADP+ in the cytosol. 3-oxoacyl-[acyl-carrier-protein] reductase (n-C8:0) (EC 1.1.1.100), encoded by ECMP02101711_RS01245 or ECMP02101711_RS17245.
- (R)-3-Hydroxyoctanoyl-[acyl-carrier protein] → H2O + trans-Oct-2-enoyl-[acyl-carrier protein] in the cytosol. 3-hydroxyacyl-[acyl-carrier-protein] dehydratase (n-C8:0) (EC 4.2.1.59), no gene assigned.
- H+ + NADH + trans-Oct-2-enoyl-[acyl-carrier protein] → NAD+ + Octanoyl-ACP (n-C8:0ACP) in the cytosol. enoyl-[acyl-carrier-protein] reductase (NADH) (n-C8:0) (EC 1.3.1.9), encoded by ECMP02101711_RS16355.
- 6-methyl-heptanoyl-ACP + H+ + Malonyl-[acyl-carrier protein] → 8-methyl-3-oxo-nonanoyl-ACP + acyl carrier protein + CO2 in the cytosol. 6-methyl-heptanoyl-ACPmalonyl-[acyl-carrier-protein] C-acyltransferase (decarboxylating) (EC 2.3.1.41), encoded by ECMP02101711_RS17235 and ECMP02101711_RS17255.
- 8-methyl-3-oxo-nonanoyl-ACP + H+ + NADPH ⇌ 8-methyl-3-hydroxy-nonanoyl-ACP + NADP+ in the cytosol. 8-methyl-3-oxo-nonanoyl-ACPNADP+ oxidoreductase (EC 1.1.1.100), encoded by ECMP02101711_RS17245 or ECMP02101711_RS01245.
- 8-methyl-nonanoyl-ACP + H+ + Malonyl-[acyl-carrier protein] → 10-methyl-3-oxo-undecanoyl-ACP + acyl carrier protein + CO2 in the cytosol. 8-methyl-nonanoyl-ACPmalonyl-[acyl-carrier-protein] C-acyltransferase (decarboxylating) (EC 2.3.1.41), encoded by ECMP02101711_RS17255 and ECMP02101711_RS17235.
- 10-methyl-3-oxo-undecanoyl-ACP + H+ + NADPH ⇌ 10-methyl-3-hydroxy-undecanoyl-ACP + NADP+ in the cytosol. 10-methyl-3-oxo-undecanoyl-ACPNADP+ oxidoreductase (EC 1.1.1.100), encoded by ECMP02101711_RS17245 or ECMP02101711_RS01245.
- Acetyl-ACP + H+ + Malonyl-[acyl-carrier protein] → acyl carrier protein + Acetoacetyl-ACP + CO2 in the cytosol. beta-ketoacyl-ACP synthase (EC 2.3.1.41), encoded by (ECMP02101711_RS17235 and ECMP02101711_RS17255) or ECMP02101711_RS10990.
- Acetoacetyl-ACP + H+ + NADPH ⇌ (3R)-3-Hydroxyacyl-[acyl-carrier protein] + NADP+ in the cytosol. 3-oxoacyl-[acyl-carrier-protein] reductase (n-C4:0) (EC 1.1.1.100), encoded by ECMP02101711_RS01245 or ECMP02101711_RS17245.
- (3R)-3-Hydroxyacyl-[acyl-carrier protein] → But-2-enoyl-[acyl-carrier protein] + H2O in the cytosol. 3-hydroxyacyl-[acyl-carrier-protein] dehydratase (n-C4:0) (EC 4.2.1.59), no gene assigned.
- But-2-enoyl-[acyl-carrier protein] + H+ + NADH → Butyryl-ACP (n-C4:0ACP) + NAD+ in the cytosol. enoyl-[acyl-carrier-protein] reductase (NADH) (n-C4:0) (EC 1.3.1.9), encoded by ECMP02101711_RS16355.
- 12-methyl-trans-tridec-2-enoyl-ACP + H+ + NADH → 12-methyl-tridecanoyl-ACP + NAD+ in the cytosol. 12-methyl-trans-tridec-2-enoyl-ACPNAD+ oxidoreductase (A-specific) (EC 1.3.1.9), encoded by ECMP02101711_RS16355.
- 14-methyl-trans-pentadec-2-enoyl-ACP + H+ + NADH → 14-methyl-pentadecanoyl-ACP + NAD+ in the cytosol. 14-methyl-trans-pentadec-2-enoyl-ACPNAD+ oxidoreductase (A-specific) (EC 1.3.1.9), encoded by ECMP02101711_RS16355.
- 4-methyl-trans-pent-2-enoyl-ACP + H+ + NADH → 4-methyl-pentanoyl-ACP + NAD+ in the cytosol. 4-methyl-trans-pent-2-enoyl-ACPNAD+ oxidoreductase (A-specific) (EC 1.3.1.9), encoded by ECMP02101711_RS16355.
- 6-methyl-trans-hept-2-enoyl-ACP + H+ + NADH → 6-methyl-heptanoyl-ACP + NAD+ in the cytosol. 6-methyl-trans-hept-2-enoyl-ACPNAD+ oxidoreductase (A-specific) (EC 1.3.1.9), encoded by ECMP02101711_RS16355.
- 8-methyl-trans-non-2-enoyl-ACP + H+ + NADH → 8-methyl-nonanoyl-ACP + NAD+ in the cytosol. 8-methyl-trans-non-2-enoyl-ACPNAD+ oxidoreductase (A-specific) (EC 1.3.1.9), encoded by ECMP02101711_RS16355.
- 2-Methylprop-2-enoyl-CoA + H2O → (S)-3-Hydroxyisobutyryl-CoA in the cytosol. 3-hydroxyacyl-CoA dehydratase (3-hydroxyisobutyryl-CoA) (EC 4.2.1.17), encoded by ECMP02101711_RS10890 or ECMP02101711_RS02980.
- (R)-3-hydroxybutanoyl-CoA(4-) ⇌ crotonoyl-CoA(4-) + H2O in the cytosol. 3-hydroxyacyl-CoA ((R)-3-hydroxybutanoyl-CoA) (EC 4.2.1.55), encoded by ECMP02101711_RS01255.
- (S)-3-hydroxybutanoyl-CoA(4-) ⇌ crotonoyl-CoA(4-) + H2O in the cytosol. 3-hydroxyacyl-CoA dehydratase (3-hydroxybutanoyl-CoA) (EC 4.2.1.17), encoded by ECMP02101711_RS10890 or ECMP02101711_RS02980.
- 2-methylcrotonoyl-CoA(4-) + H2O ⇌ (2S,3S)-3-hydroxy-2-methylbutanoyl-CoA(4-) in the cytosol. 2-Methylprop-2-enoyl-CoA (2-Methylbut-2-enoyl-CoA) (EC 4.2.1.17), encoded by ECMP02101711_RS02980 or ECMP02101711_RS10890.
- (2S,3S)-3-hydroxy-2-methylbutanoyl-CoA(4-) + NAD+ ⇌ 2-methylacetoacetyl-CoA(4-) + H+ + NADH in the cytosol. 3-hydroxyacyl-CoA dehydrogenase (2-Methylacetoacetyl-CoA) (EC 1.1.1.35), encoded by (unknown gene and (ECMP02101711_RS10890 or ECMP02101711_RS02980)) or (ECMP02101711_RS10890 or ECMP02101711_RS02980).
- ATP + CoA + tetradecanoate (n-C14:0) → AMP + Diphosphate + Tetradecanoyl-CoA (n-C14:0CoA) in the cytosol. Fatty-Acid- Coenzyme A Ligase (Tetradecanoate) (EC 6.2.1.3), encoded by ECMP02101711_RS07300 or ECMP02101711_RS13590 or ECMP02101711_RS07305 or WP_032194537.1.
- ATP + CoA + Hexadecanoate (n-C16:0) → AMP + Palmitoyl-CoA (n-C16:0CoA) + Diphosphate in the cytosol. C160 Fatty Acid Activation (EC 6.2.1.3), encoded by ECMP02101711_RS07300 or ECMP02101711_RS07305 or ECMP02101711_RS13590 or WP_032194537.1.
- ATP + CoA + Hexadecenoate (n-C16:1) ⇌ AMP + Hexadecenoyl-CoA (n-C16:1CoA) + Diphosphate in the cytosol. Fatty-Acid- Coenzyme A Ligase (Hexadecenoate), encoded by ECMP02101711_RS07300 or WP_032194537.1 or ECMP02101711_RS13590 or ECMP02101711_RS07305.
- ATP + CoA + octadecanoate (n-C18:0) → AMP + Diphosphate + Stearoyl-CoA (n-C18:0CoA) in the cytosol. C180 Fatty Acid Activation (EC 6.2.1.3), encoded by WP_032194537.1 or ECMP02101711_RS13590 or ECMP02101711_RS07305 or ECMP02101711_RS07300.
- ATP + CoA + octadecenoate (n-C18:1) → AMP + Octadecenoyl-CoA (n-C18:1CoA) + Diphosphate in the cytosol. C181 Fatty Acid Activation (EC 6.2.1.3), encoded by WP_032194537.1 or ECMP02101711_RS07305 or ECMP02101711_RS13590 or ECMP02101711_RS07300.
- ATP + CoA + Fatty acid (Anteiso-C15:0) ⇌ fa4coa,Anteiso-C15:0 CoA Anteisopentadecanoyl-CoA + AMP + Diphosphate in the cytosol. fatty-acid--CoA ligase (ANTEISO15) (EC 6.2.1.3), encoded by WP_032194537.1 or ECMP02101711_RS13590 or ECMP02101711_RS07305 or ECMP02101711_RS07300.
- ATP + CoA + Fatty acid (Anteiso-C17:0) ⇌ fa12coa,Anteiso-C17:0 CoA Anteisoheptadecanoyl-CoA + AMP + Diphosphate in the cytosol. fatty-acid--CoA ligase (ANTEISO17) (EC 6.2.1.3), encoded by ECMP02101711_RS07300 or WP_032194537.1 or ECMP02101711_RS13590 or ECMP02101711_RS07305.
- ATP + CoA + Fatty acid (Iso-C14:0) ⇌ AMP + fa1coa,Iso-C14:0 CoA Isotetradecanoyl-CoA + Diphosphate in the cytosol. fatty-acid--CoA ligase (ISO14) (EC 6.2.1.3), encoded by ECMP02101711_RS07300 or ECMP02101711_RS07305 or ECMP02101711_RS13590 or WP_032194537.1.
- ATP + CoA + Fatty acid (Iso-C15:0) ⇌ AMP + fa3coa,Iso-C15:0 CoA Isopentadecanoyl-CoA + Diphosphate in the cytosol. fatty-acid--CoA ligase (ISO15) (EC 6.2.1.3), encoded by WP_032194537.1 or ECMP02101711_RS13590 or ECMP02101711_RS07305 or ECMP02101711_RS07300.
- ATP + CoA + Fatty acid (iso-C16:0) ⇌ AMP + fa6coa,Iso-C16:0 CoA Isohexadecanoyl-CoA + Diphosphate in the cytosol. fatty-acid--CoA ligase (ISO16) (EC 6.2.1.3), encoded by ECMP02101711_RS07300 or WP_032194537.1 or ECMP02101711_RS07305 or ECMP02101711_RS13590.
- ATP + CoA + Fatty acid (Iso-C17:0) ⇌ AMP + fa11coa, Iso-C17:0 CoA Isoheptadecanoyl-CoA + Diphosphate in the cytosol. fatty-acid--CoA ligase (ISO17) (EC 6.2.1.3), encoded by ECMP02101711_RS07305 or ECMP02101711_RS13590 or WP_032194537.1 or ECMP02101711_RS07300.
- Acetoacetyl-CoA + H+ + NADH ⇌ (S)-3-hydroxybutanoyl-CoA(4-) + NAD+ in the cytosol. 3-hydroxyacyl-CoA dehydrogenase (acetoacetyl-CoA) (EC 1.1.1.35), encoded by (unknown gene and (ECMP02101711_RS02980 or ECMP02101711_RS10890)) or (ECMP02101711_RS10890 or ECMP02101711_RS02980).
- 3-Oxohexanoyl-CoA + H+ + NADH ⇌ (S)-3-Hydroxyhexanoyl-CoA + NAD+ in the cytosol. 3-hydroxyacyl-CoA dehydrogenase (3-oxohexanoyl-CoA) (EC 1.1.1.35), encoded by (unknown gene and (ECMP02101711_RS10890 or ECMP02101711_RS02980)) or (ECMP02101711_RS10890 or ECMP02101711_RS02980).
- 3-Oxooctanoyl-CoA + H+ + NADH ⇌ (S)-3-Hydroxyoctanoyl-CoA + NAD+ in the cytosol. 3-hydroxyacyl-CoA dehydrogenase (3-oxooctanoyl-CoA) (EC 1.1.1.35), encoded by ((ECMP02101711_RS10890 or ECMP02101711_RS02980) and unknown gene) or (ECMP02101711_RS02980 or ECMP02101711_RS10890).
- (S)-3-Hydroxyoctanoyl-CoA ⇌ H2O + trans-Oct-2-enoyl-CoA in the cytosol. 3-hydroxyacyl-CoA dehydratase (3-hydroxyoctanoyl-CoA) (EC 4.2.1.17), encoded by ECMP02101711_RS02980 or ECMP02101711_RS10890.
- 3-Oxodecanoyl-CoA + H+ + NADH ⇌ (S)-3-Hydroxydecanoyl-CoA + NAD+ in the cytosol. 3-hydroxyacyl-CoA dehydrogenase (3-oxodecanoyl-CoA) (EC 1.1.1.35), encoded by ((ECMP02101711_RS02980 or ECMP02101711_RS10890) and unknown gene) or (ECMP02101711_RS02980 or ECMP02101711_RS10890).
- (S)-3-Hydroxydecanoyl-CoA ⇌ trans-Dec-2-enoyl-CoA + H2O in the cytosol. 3-hydroxyacyl-CoA dehydratase (3-hydroxydecanoyl-CoA) (EC 4.2.1.17), encoded by ECMP02101711_RS02980 or ECMP02101711_RS10890.
- 3-Oxododecanoyl-CoA + H+ + NADH ⇌ (S)-3-Hydroxydodecanoyl-CoA + NAD+ in the cytosol. 3-hydroxyacyl-CoA dehydrogenase (3-oxododecanoyl-CoA) (EC 1.1.1.35), encoded by ((ECMP02101711_RS10890 or ECMP02101711_RS02980) and unknown gene) or (ECMP02101711_RS10890 or ECMP02101711_RS02980).
- (S)-3-Hydroxydodecanoyl-CoA ⇌ trans-Dodec-2-enoyl-CoA + H2O in the cytosol. 3-hydroxyacyl-CoA dehydratase (3-hydroxydodecanoyl-CoA) (EC 4.2.1.17), encoded by ECMP02101711_RS10890 or ECMP02101711_RS02980.
- 3-Oxotetradecanoyl-CoA + H+ + NADH ⇌ (S)-3-Hydroxytetradecanoyl-CoA + NAD+ in the cytosol. 3-hydroxyacyl-CoA dehydrogenase (3-oxotetradecanoyl-CoA) (EC 1.1.1.35), encoded by ((ECMP02101711_RS02980 or ECMP02101711_RS10890) and unknown gene) or (ECMP02101711_RS10890 or ECMP02101711_RS02980).
- (S)-3-Hydroxytetradecanoyl-CoA ⇌ H2O + trans-Tetradec-2-enoyl-CoA in the cytosol. 3-hydroxyacyl-CoA dehydratase (3-hydroxytetradecanoyl-CoA) (EC 4.2.1.17), encoded by ECMP02101711_RS02980 or ECMP02101711_RS10890.
- 3-oxopalmitoyl-CoA(4-) + H+ + NADH ⇌ (S)-3-Hydroxyhexadecanoyl-CoA + NAD+ in the cytosol. 3-hydroxyacyl-CoA dehydrogenase (3-oxohexadecanoyl-CoA) (EC 1.1.1.35), encoded by (unknown gene and (ECMP02101711_RS10890 or ECMP02101711_RS02980)) or (ECMP02101711_RS10890 or ECMP02101711_RS02980).
- (S)-3-Hydroxyhexadecanoyl-CoA ⇌ H2O + trans-Hexadec-2-enoyl-CoA in the cytosol. 3-hydroxyacyl-CoA dehydratase (3-hydroxyhexadecanoyl-CoA) (EC 4.2.1.17), encoded by ECMP02101711_RS02980 or ECMP02101711_RS10890.
- (3S)-3-Hydroxyadipyl-CoA + NAD+ → H+ + NADH + 3-Oxoadipyl-CoA in the cytosol. 3-hydroxyadipyl-CoA dehydrogenase (NADH) (EC 1.1.1.35), encoded by ((ECMP02101711_RS10890 or ECMP02101711_RS02980) and unknown gene) or (ECMP02101711_RS02980 or ECMP02101711_RS10890).
- docosanoylcoa + H2O ⇌ CoA + Behenic acid + H+ in the cytosol. Palmitoyl Coenzyme A Hydrolase, encoded by ECMP02101711_RS20970 or ECMP02101711_RS11805.
- H2O + tetracosanoyl-CoA (n-C24:0CoA) ⇌ CoA + H+ + lignocerate in the cytosol. Palmitoyl Coenzyme A Hydrolase (EC 3.1.2.2), encoded by ECMP02101711_RS20970 or ECMP02101711_RS11805.
- H2O + nervonyl coenzyme A ⇌ CoA + H+ + nervonate in the cytosol. RE3237, encoded by ECMP02101711_RS20970 or ECMP02101711_RS11805.
- 11-cis-eicosenoyl-CoA + H2O ⇌ Eicosenoic acid + CoA + H+ in the cytosol. RE3238, encoded by ECMP02101711_RS11805 or ECMP02101711_RS20970.
- cis-13-docosenoyl-CoA + H2O ⇌ CoA + docosenoic acid (C22:1) + H+ in the cytosol. RE3239, encoded by ECMP02101711_RS20970 or ECMP02101711_RS11805.

Genes: ECMP02101711_RS17245, ECMP02101711_RS01245, ECMP02101711_RS17235, ECMP02101711_RS17255, ECMP02101711_RS10990, ECMP02101711_RS16355, ECMP02101711_RS10890, ECMP02101711_RS02980, ECMP02101711_RS01255, ECMP02101711_RS07300, ECMP02101711_RS13590, ECMP02101711_RS07305, WP_032194537.1, ECMP02101711_RS20970, ECMP02101711_RS11805